AGORA2 Staphylococcus hominis subsp hominis ZBW5: Tyrosine metabolism
Organism: Staphylococcus hominis subsp hominis ZBW5
7 reactions and 12 genes.

1. 3, 4-Dihydroxyphenylethyleneglycol:NAD+ Oxidoreductase (34DHOXPEGOX), EC 1.1.1.1
   3,4-Dihydroxymandelaldehyde + H+ + NADH <-> 3,4-Dihydroxyphenylethyleneglycol + NAD+  (cytosol)
   Genes: WP_017175378.1 or WP_017174783.1 or WP_017175067.1

2. 2-oxo-hept-3-ene-1,7-dioate hydratase (OHEDH), EC 4.2.1.-
   2-Oxohept-3-ene-1,7-dioate + H2O -> 2,4-Dihydroxyhept-2-enedioate  (cytosol)
   Genes: A11W_RS0107160

3. prephenate dehydrogenase (PPND), EC 1.3.1.12
   NAD+ + Prephenate -> 3-(4-hydroxyphenyl)pyruvate + CO2 + NADH  (cytosol)
   Genes: 1185421.3.189_15.peg

4. 4-Hydroxyphenylpyruvate:oxygen oxidoreductase (decarboxylating) (34HPPORdc)
   2 3-(4-hydroxyphenyl)pyruvate + O2 -> 2 4-hydroxyphenylacetate + 2 CO2  (cytosol)
   Genes: WP_017175069.1

5. Tyrosine Transaminase (TYRTA), EC 2.6.1.1, 2.6.1.5, 2.6.1.57, 2.6.1.9
   2-Oxoglutarate + L-tyrosine <-> 3-(4-hydroxyphenyl)pyruvate + L-glutamate  (cytosol)
   Genes: 1185421.3.1715_17.peg or 1185421.3.278_21.peg or 1185421.3.877_21.peg

6. PrephenateNADP+ oxidoreductase(decarboxylating) (PPND2), EC 1.3.1.13
   NADP+ + Prephenate -> 3-(4-hydroxyphenyl)pyruvate + CO2 + NADPH  (cytosol)
   Genes: WP_017174684.1 or A11W_RS0100950

7. ATP:[protein]-L-tyrosine O-phosphotransferase (receptor-type) (PTPT)
   ATP + H+ + Protein tyrosine <-> Protein Tyrosine Phosphate + ADP  (cytosol)
   Genes: WP_017175279.1